Fusobacterium nucleatum subsp. vincentii 4_1_13 (gabrielatof/MCF7-Fn-MetabolicModel): Phenylalanine metabolism
Organism: Fusobacterium nucleatum
9 reactions and 8 genes.

- D-Erythrose 4-phosphate + Water + Phosphoenolpyruvate → 2-Dehydro-3-deoxy-D-arabino-heptonate 7-phosphate + hydrogenphosphate in the cytoplasm. 3-deoxy-D-arabino-heptulosonate 7-phosphate synthetase (EC 2.5.1.54), encoded by 469606.3.peg.1623.
- 2-Dehydro-3-deoxy-D-arabino-heptonate 7-phosphate → 3-Dehydroquinate + hydrogenphosphate in the cytoplasm. 3-dehydroquinate synthase (EC 4.2.3.4), encoded by 469606.3.peg.1280.
- 3-Dehydroquinate → 3-Dehydroshikimate + Water in the cytoplasm. 3-dehydroquinate dehydratase, irreversible (EC 4.2.1.10), encoded by 469606.3.peg.1965.
- 3-Dehydroshikimate + proton + Nicotinamide adenine dinucleotide phosphate - reduced ⇌ Nicotinamide adenine dinucleotide phosphate + Shikimate in the cytoplasm. shikimate dehydrogenase (EC 1.1.1.25, 1.1.1.282), encoded by 469606.3.peg.1966.
- ATP + Shikimate → ADP + proton + Shikimate 5-phosphate in the cytoplasm. shikimate kinase (EC 2.7.1.71), encoded by 469606.3.peg.1253.
- Phosphoenolpyruvate + Shikimate 5-phosphate ⇌ 5-O-(1-Carboxyvinyl)-3-phosphoshikimate + hydrogenphosphate in the cytoplasm. 3-phosphoshikimate 1-carboxyvinyltransferase (EC 2.5.1.19), encoded by 469606.3.peg.1344.
- 5-O-(1-Carboxyvinyl)-3-phosphoshikimate → chorismate + hydrogenphosphate in the cytoplasm. chorismate synthase (EC 4.2.3.5), encoded by 469606.3.peg.1345.
- L-Arogenate + Oxaloacetate ⇌ L-aspartate(1-) + Prephenate in the cytoplasm. L-arogenate:2-oxoglutarate aminotransferase, encoded by 469606.3.peg.456.
- 2-Oxoglutarate + L-phenylalanine ⇌ L-glutamate(1-) + keto-phenylpyruvate in the cytoplasm. Phenylalanine Transaminase (EC 2.6.1.1, 2.6.1.5, 2.6.1.57), encoded by 469606.3.peg.456.